Pantothenate and CoA biosynthesis in Psychromonas sp. CNPT3
Subsystem of Path2Models BMID000000142627, a genome-scale metabolic model of Psychromonas sp. CNPT3. It holds 19 reactions and 15 genes.
The model assigns no subsystems; reactions are grouped by the KEGG pathway of their KEGG reaction, so a group may be only a fragment of its pathway. Arrows are two-way because the pipeline did not curate directions.

- H(+) + 2 pyruvate ⇌ CO(2) + 2-acetyllactate in the intracellular. pyruvate:pyruvate acetaldehydetransferase (decarboxylating) (EC 2.2.1.6, 4.1.3.18), encoded by PCNPT3_07650 or PCNPT3_07655.
- H(+) + 2-acetyllactate + NADPH ⇌ NADP(+) + 2,3-dihydroxy-3-methylbutanoate in the intracellular. 2,3-Dihydroxy-3-methylbutanoate:NADP+ oxidoreductase (isomerizing) (EC 1.1.1.86), encoded by PCNPT3_07660.
- 2,3-dihydroxy-3-methylbutanoate ⇌ H2O + 3-methyl-2-oxobutanoate in the intracellular. 2,3-Dihydroxy-3-methylbutanoate hydro-lyase (EC 4.2.1.9), encoded by PCNPT3_07645.
- (6R)-5,10-methylenetetrahydrofolate + H2O + 3-methyl-2-oxobutanoate ⇌ (6S)-5,6,7,8-tetrahydrofolate + 2-dehydropantoate in the intracellular. 5,10-Methylenetetrahydrofolate:3-methyl-2-oxobutanoate hydroxymethyltransferase (EC 2.1.2.11), encoded by PCNPT3_10820.
- H(+) + NADPH + 2-dehydropantoate ⇌ NADP(+) + (R)-pantoate in the intracellular. (R)-Pantoate:NADP+ 2-oxidoreductase (EC 1.1.1.169), encoded by PCNPT3_07210.
- H(+) + diphosphate(3-) + AMP + (R)-pantothenate ⇌ beta-alanine zwitterion + ATP + (R)-pantoate in the intracellular. (R)-Pantoate:beta-alanine ligase (AMP-forming) (EC 6.3.2.1), encoded by PCNPT3_10825.
- H(+) + L-aspartate(1-) ⇌ CO(2) + beta-alanine zwitterion in the intracellular. L-aspartate 1-carboxy-lyase (beta-alanine-forming) (EC 4.1.1.11, 4.1.1.15), encoded by PCNPT3_10830.
- H2O + (R)-pantothenate ⇌ beta-alanine zwitterion + (R)-pantoate in the intracellular. Pantothenate amidohydrolase (EC 3.5.1.22), encoded by PCNPT3_10825.
- H(+) + N-[(R)-4-phosphonatopantothenoyl]-L-cysteinate ⇌ CO(2) + D-pantetheine 4'-phosphate in the intracellular. N-[(R)-4'-Phosphopantothenoyl]-L-cysteine carboxy-lyase (EC 4.1.1.36), encoded by PCNPT3_00370.
- H(+) + D-pantetheine 4'-phosphate + ADP ⇌ pantetheine + ATP in the intracellular. ATP:pantothenate 4'-phosphotransferase (EC 2.7.1.33, 2.7.1.34), encoded by PCNPT3_12895.
- H(+) + ATP + D-pantetheine 4'-phosphate ⇌ diphosphate(3-) + 3'-dephospho-CoA(2-) in the intracellular. ATP:pantetheine-4'-phosphate adenylyltransferase (EC 2.7.7.3), encoded by PCNPT3_00345.
- H(+) + CoA + ADP ⇌ ATP + 3'-dephospho-CoA(2-) in the intracellular. ATP:dephospho-CoA 3'-phosphotransferase (EC 2.7.1.24), encoded by PCNPT3_03555.
- H2O + 3'-dephospho-CoA(2-) ⇌ 2 H(+) + AMP + D-pantetheine 4'-phosphate in the intracellular. Dephospho-CoA nucleotidohydrolase (EC 3.6.1.9), encoded by PCNPT3_00345.
- H(+) + diphosphate(3-) + AMP + N-[(R)-4-phosphonatopantothenoyl]-L-cysteinate ⇌ ATP + (R)-4'-phosphopantothenate + L-cysteine zwitterion in the intracellular. (R)-4'-Phosphopantothenate:L-cysteine ligase (EC 6.3.2.5), encoded by PCNPT3_00370.
- (R)-4'-phosphopantothenate + L-cysteine zwitterion + CTP(3-) ⇌ H(+) + diphosphate(3-) + CMP + N-[(R)-4-phosphonatopantothenoyl]-L-cysteinate in the intracellular. (R)-4'-Phosphopantothenate:L-cysteine ligase (EC 6.3.2.5), encoded by PCNPT3_00370.
- H(+) + N-[(R)-4-phosphonatopantothenoyl]-L-cysteinate + ADP ⇌ ATP + N-[(R)-pantothenoyl]-L-cysteinate in the intracellular. ATP:pantothenate 4'-phosphotransferase (EC 2.7.1.33), encoded by PCNPT3_12895.
- H(+) + (R)-4'-phosphopantothenate + ADP ⇌ ATP + (R)-pantothenate in the intracellular. ATP:pantothenate 4'-phosphotransferase (EC 2.7.1.33), encoded by PCNPT3_12895.
- 3-methyl-2-oxobutanoate + L-glutamate ⇌ L-valine zwitterion + 2-oxoglutarate in the intracellular. L-Valine:2-oxoglutarate aminotransferase (EC 2.6.1.42, 2.6.1.6), encoded by PCNPT3_00030 or PCNPT3_08170.
- CoA + apo-[acyl-carrier protein] ⇌ adenosine 3',5'-bisphosphate + holo-[acyl-carrier protein] in the intracellular. CoA:apo-[acyl-carrier-protein] pantetheinephosphotransferase (EC 2.7.8.-, 2.7.8.7), encoded by PCNPT3_08125.